AGORA2 Acinetobacter baumannii ABNIH1: Pyruvate metabolism
Organism: Acinetobacter baumannii ABNIH1
18 reactions and 27 genes.

1. aldehyde dehydrogenase (aminoacetaldehyde, nad[c]), EC 1.2.1.3
   Aminoacetaldehyde + Water + Nicotinamide adenine dinucleotide <=> Glycine + 2 proton + Nicotinamide adenine dinucleotide - reduced  (cytosol)
   Genes: ABNIH1_RS24085 or ABNIH1_RS25820 or ABNIH1_RS29120 or ABNIH1_RS28885 or ABNIH1_RS35710 or ABNIH1_RS33205 or ABNIH1_RS22495

2. acetate kinase, EC 2.7.2.1
   Acetate + ATP <=> Acetyl phosphate + ADP  (cytosol)
   Genes: ABNIH1_RS33375

3. phosphotransacetylase, EC 2.3.1.8
   Acetyl-CoA + hydrogenphosphate <=> Acetyl phosphate + Coenzyme A  (cytosol)
   Genes: ABNIH1_RS33370

4. 2-Oxogluterate synthase, EC 1.2.4.2, 1.8.1.4, 2.3.1.61
   Carbon dioxide + Nicotinamide adenine dinucleotide - reduced + Succinyl-CoA => 2-Oxoglutarate + Coenzyme A + Nicotinamide adenine dinucleotide  (cytosol)
   Genes: ABNIH1_RS21675 or ABNIH1_RS21685 or ABNIH1_RS21680

5. alcohol dehydrogenase (glycerol), EC 1.1.1.1
   D-Glyceraldehyde + proton + Nicotinamide adenine dinucleotide - reduced <=> Glycerol + Nicotinamide adenine dinucleotide  (cytosol)
   Genes: ABNIH1_RS21600 or ABNIH1_RS35410 or ABNIH1_RS22480 or ABNIH1_RS34420 or ABNIH1_RS22240 or ABNIH1_RS28830

6. L-Lactate dehydrogenase, irreversible
   2 Ferricytochrome c + L-lactate => 2 Ferrocytochrome C + 2 proton + Pyruvate  (cytosol)
   Genes: ABNIH1_RS28010

7. D-Lactate Dehydrogenase, EC 1.1.1.28
   D-lactate + Nicotinamide adenine dinucleotide <=> proton + Nicotinamide adenine dinucleotide - reduced + Pyruvate  (cytosol)
   Genes: ABNIH1_RS28015

8. pyruvate decarboxylase, EC 4.1.1.1
   proton + Pyruvate => Acetaldehyde + Carbon dioxide  (cytosol)
   Genes: ABNIH1_RS29110

9. acetaldehyde dehydrogenase (acetylating), EC 1.2.1.10
   Acetaldehyde + Coenzyme A + Nicotinamide adenine dinucleotide <=> Acetyl-CoA + proton + Nicotinamide adenine dinucleotide - reduced  (cytosol)

10. Acetyl-CoA:carbon-dioxide ligase (ADP-forming), EC 6.4.1.2
   Acetyl-CoA + Carboxybiotin-carboxyl-carrier protein => Holocarboxylase (biotin covalent bound to Lys residue of apoC) + Malonyl-CoA  (cytosol)
   Genes: ABNIH1_RS20870 and ABNIH1_RS33965

11. L-Lactate dehydrogenase (ubiquinone), EC 1.1.2.3
   L-lactate + Ubiquinone-8 => Pyruvate + Ubiquinol-8  (cytosol)
   Genes: ABNIH1_RS28010

12. L-Lactate dehydrogenase (menaquinone), EC 1.1.2.3
   L-lactate + Menaquinone 8 => Menaquinol 8 + Pyruvate  (cytosol)
   Genes: ABNIH1_RS28010

13. Malic Enzyme (NADP), EC 1.1.1.40
   L-malate + Nicotinamide adenine dinucleotide phosphate => Carbon dioxide + Nicotinamide adenine dinucleotide phosphate - reduced + Pyruvate  (cytosol)
   Genes: ABNIH1_RS23690

14. phosphoenolpyruvate carboxylase, reversible, EC 4.1.1.31
   proton + Oxaloacetate + hydrogenphosphate <=> Carbon dioxide + Water + Phosphoenolpyruvate  (cytosol)
   Genes: ABNIH1_RS34490

15. D-Lactate dehydrogenase irreversible, EC 1.1.2.4, 1.1.2.5
   2 Ferricytochrome c + D-lactate => 2 Ferrocytochrome C + 2 proton + Pyruvate  (cytosol)
   Genes: ABNIH1_RS28015

16. Hydroxyacylglutathione Hydrolase, EC 3.1.2.6
   Water + (R)-S-lactoylglutathionate(1-) => Reduced glutathione + proton + D-lactate  (cytosol)
   Genes: ABNIH1_RS22955

17. Lactoylglutathione Lyase, EC 4.4.1.5
   Reduced glutathione + methylglyoxal => (R)-S-lactoylglutathionate(1-)  (cytosol)
   Genes: ABNIH1_RS29000

18. D-lactate dehydrogenase, EC 1.1.2.4
   D-lactate + Ubiquinone-8 => Pyruvate + Ubiquinol-8  (cytosol)
   Genes: ABNIH1_RS28015